One subsystem of GBS_model (Metcalf-Lab/GBScolonization2022), a genome-scale metabolic model of an organism or community that the file does not name: 12 reactions and 7 genes.
The model file names no subsystems; reactions are grouped by the subsystem or pathway that their identifiers have in BiGG, VMH, KEGG or MetaCyc, so a group may be only a fragment of its pathway.

- ATP + CoA + Fatty acid (Iso-C14:0) => AMP + Diphosphate + Iso C140 CoA in the cytosol. Fatty acid  CoA ligase  Iso C140, encoded by WP_000894040.1.
- 0.1 Palmitoyl-CoA (n-C16:0CoA) + 0.03 Tetradecanoyl-CoA (n-C14:0CoA) + 0.01 1 Acyl sn glycerol 3 phsophate + 0.07 Iso C170 CoA + 0.17 Anteiso C170 CoA + 0.01 Iso C140 CoA + 0.2 Iso C150 CoA + 0.34 Anteiso C150 CoA + 0.05 Iso C160 CoA + 0.03 Stearyl CoA n C180CoA <=> CoA + 0.01 1 2 diacyl sn glycerol 3 phosphate in the cytosol. 1 acylglycerol 3 phosphate O acyltransferase, encoded by WP_000500220.1.
- H2O + 0.01 1 2 diacyl sn glycerol 3 phosphate => Phosphate + 0.01 1 2 diacylglycerol in the cytosol. Phosphatidic acid phosphatase, no gene assigned.
- ATP + 0.01 1 2 diacylglycerol => ADP + H+ + 0.01 1 2 diacyl sn glycerol 3 phosphate in the cytosol. Diacylglycerol kinase, encoded by WP_000365222.1.
- 2 UDPglucose + 0.01 1 2 diacylglycerol => 2 H+ + 2 UDP + 0.01 Diglucosyl 1 2 diacylglycerol in the cytosol. UDP glucosyltransferase  diglucosyl, no gene assigned.
- Glycerol 3-phosphate + 0.1 Palmitoyl-CoA (n-C16:0CoA) + 0.03 Tetradecanoyl-CoA (n-C14:0CoA) + 0.07 Iso C170 CoA + 0.17 Anteiso C170 CoA + 0.01 Iso C140 CoA + 0.2 Iso C150 CoA + 0.34 Anteiso C150 CoA + 0.05 Iso C160 CoA + 0.03 Stearyl CoA n C180CoA => CoA + 0.01 1 Acyl sn glycerol 3 phsophate in the cytosol. Glycerol 3 phosphate O acyltransferase, no gene assigned.
- ATP + CoA + Fatty acid (Anteiso-C15:0) => AMP + Diphosphate + Anteiso C150 CoA in the cytosol. Fatty acid  CoA ligase  anteiso C150, encoded by WP_000894040.1.
- ATP + CoA + Fatty acid (Iso-C15:0) => AMP + Diphosphate + Iso C150 CoA in the cytosol. Fatty acid  CoA ligase  Iso C150, encoded by WP_000894040.1.
- ATP + CoA + Fatty acid (iso-C16:0) => AMP + Diphosphate + Iso C160 CoA in the cytosol. Fatty acid  CoA ligase  Iso C160, encoded by WP_000894040.1.
- ATP + CoA + Fatty acid (Anteiso-C17:0) => AMP + Diphosphate + Anteiso C170 CoA in the cytosol. Fatty acid  CoA ligase  anteiso C170, encoded by WP_000894040.1.
- ATP + CoA + Fatty acid (Iso-C17:0) => AMP + Diphosphate + Iso C170 CoA in the cytosol. Fatty acid  CoA ligase  Iso C170, encoded by WP_000894040.1.
- Acetyl-CoA + 17 H+ + 6 Malonyl-CoA + 12 NADPH => 6 CO2 + 7 CoA + 5 H2O + 12 NADP+ + Tetradecanoate (n-C14:0) in the cytosol. B-ketoacyl synthetase (n-C14:0) (EC 2.3.1.41), encoded by (WP_000118223.1 and WP_001044779.1 and WP_001176108.1) or (WP_000118223.1 and WP_000565430.1 and WP_001044779.1 and WP_001176108.1).

Subsystem: Lipids